Citric Acid Cycle in Corynebacterium glutamicum ATCC 13032
Subsystem of iCW773R (tibbdc/ECMpy), a genome-scale metabolic model of Corynebacterium glutamicum ATCC 13032. It holds 12 reactions and 15 genes.
The model file names no subsystems; reactions are grouped by the subsystem or pathway that their identifiers have in BiGG, VMH, KEGG or MetaCyc, so a group may be only a fragment of its pathway.

1. aconitase (half-reaction A, Citrate hydro-lyase) (ACONTa), EC 4.2.1.3
   Citrate -> cis-Aconitate + H2O  (cytosol)
   Genes: can [Cgl1540]

2. aconitase (half-reaction B, Isocitrate hydro-lyase) (ACONTb), EC 4.2.1.3
   cis-Aconitate + H2O -> Isocitrate  (cytosol)
   Genes: can [Cgl1540]

3. isocitrate dehydrogenase (NADP) (ICDHyr), EC 1.1.1.42
   Isocitrate + NADP+ -> 2-Oxoglutarate + CO2 + NADPH  (cytosol)
   Genes: CGL_RS03315 [Cgl0664]

4. 2-Oxoglutarate dehydrogenase (AKGDH), EC 1.2.4.2
   2-Oxoglutarate + CoA + NAD+ -> CO2 + NADH + Succinyl-CoA  (cytosol)
   Genes: CGL_RS05635 [Cgl1129] and lpdA [Cgl0366] and sucB [Cgl2207] and aceE [Cgl2248]

5. succinyl-CoA synthetase (ADP-forming) (SUCOAS), EC 6.2.1.5
   ADP + Phosphate + Succinyl-CoA -> ATP + CoA + Succinate  (cytosol)
   Genes: sucC [Cgl2566] and sucD [Cgl2565]

6. Citrate lyase (CITL), EC 4.1.3.6
   Citrate -> Acetate + Oxaloacetate  (cytosol)
   Genes: CGL_RS04335 [Cgl0862]

7. fumarate reductase (FRD3), EC 1.3.99.1
   2-Demethylmenaquinol 8 + Fumarate -> 2-Demethylmenaquinone 8 + Succinate  (cytosol)
   Genes: CGL_RS01900 [Cgl0370] and sdhA(Cgl0371) [Cgl0371] and sdhB(Cgl0372) [Cgl0372]

8. fumarase (FUM), EC 4.2.1.2
   Fumarate + H2O -> L-Malate  (cytosol)
   Genes: fumC(Cgl1010) [Cgl1010]

9. malate dehydrogenase (MDH), EC 1.1.1.37
   L-Malate + NAD+ -> H+ + NADH + Oxaloacetate  (cytosol)
   Genes: CGL_RS11800 [Cgl2380]

10. Malate dehydrogenase (ubiquinone 8 as acceptor) (MDH2), EC 1.1.5.4
   L-Malate + Ubiquinone-8 -> Oxaloacetate + Ubiquinol-8  (cytosol)
   Genes: mqo [Cgl2001]

11. Malate dehydrogenase (menaquinone 8 as acceptor) (MDH3), EC 1.1.5.4
   L-Malate + Menaquinone 8 -> Menaquinol 8 + Oxaloacetate  (cytosol)
   Genes: CGL_RS11800 [Cgl2380]

12. fumarate reductase (FRD2), EC 1.3.99.1
   Fumarate + Menaquinol 8 -> Menaquinone 8 + Succinate  (cytosol)
   Genes: CGL_RS01900 [Cgl0370] and sdhA(Cgl0371) [Cgl0371] and sdhB(Cgl0372) [Cgl0372]

Genes: can, CGL_RS05635, lpdA, sucB, aceE, CGL_RS04335, CGL_RS01900, sdhA(Cgl0371), sdhB(Cgl0372), fumC(Cgl1010), CGL_RS03315, CGL_RS11800, mqo, sucC, sucD